One subsystem of Gut microbiome atlas model msp_0726, a genome-scale metabolic model of Prevotella sp. CAG:755 (metagenomic species pangenome msp_0726): 4 reactions.
The model file names no subsystems; reactions are grouped by the subsystem or pathway that their identifiers have in BiGG, VMH, KEGG or MetaCyc, so a group may be only a fragment of its pathway.

- Octanoyl-ACP + Apoprotein → H+ + ACP + Protein N6-(octanoyl)lysine in the cytosol. octanoyl-[acp]:protein N6-octanoyltransferase (EC 2.3.1.181), no gene assigned.
- 2 S-Adenosyl-L-methionine + 2 S + Protein N6-(octanoyl)lysine → 2 L-Methionine + 2 5'-Deoxyadenosine + Protein N6-(lipoyl)lysine in the cytosol. protein N6-(octanoyl)lysine:sulfur sulfurtransferase (EC 2.8.1.8), no gene assigned.
- ATP + H+ + Lipoate ⇌ PPi + Lipoyl-AMP in the cytosol. ATP:lipoate adenylyltransferase (EC 2.7.7.63), no gene assigned.
- Lipoyl-AMP + Apoprotein → AMP + H+ + Protein N6-(lipoyl)lysine in the cytosol. rxn07585 (EC 2.7.7.63), no gene assigned.

Subsystem: Lipoic acid metabolism